Biosynthesis of cofactors - Pollutimonas sp. M17 (part 2 of 2)
KEGG pathway poll01240
Organism: Pollutimonas sp. M17 (Prokaryotes > Bacteria > Betaproteobacteria > Pollutimonas)
Projected from a reference pathway through KEGG orthologs, so not all of it need apply to this organism.

Riboflavin biosynthesis, plants and bacteria, GTP => riboflavin/FMN/FAD (module M00125, partly present):
3) 5-Amino-6-(5'-phosphoribosylamino)uracil => 5-Amino-6-(5'-phospho-D-ribitylamino)uracil. 5-Amino-6-(5'-phospho-D-ribitylamino)uracil + NADP+ <=> 5-Amino-6-(5'-phosphoribosylamino)uracil + NADPH + H+ (R03458, EC 1.1.1.193). Catalysed by diaminohydroxyphosphoribosylaminopyrimidine deaminase / 5-amino-6-(5-phosphoribosylamino)uracil reductase: ribD.
4) 5-Amino-6-(5'-phospho-D-ribitylamino)uracil => 5-Amino-6-(1-D-ribitylamino)uracil. Reaction R07280. No gene is listed for this step.
5) New starting compound: D-Ribulose 5-phosphate => L-3,4-Dihydroxybutan-2-one 4-phosphate. D-Ribulose 5-phosphate <=> L-3,4-Dihydroxybutan-2-one 4-phosphate + Formate (R07281, EC 4.1.99.12). Catalysed by 3,4-dihydroxy 2-butanone 4-phosphate synthase / GTP cyclohydrolase II: ribBA.
6) 5-Amino-6-(1-D-ribitylamino)uracil + L-3,4-Dihydroxybutan-2-one 4-phosphate => 6,7-Dimethyl-8-(D-ribityl)lumazine. 5-Amino-6-(1-D-ribitylamino)uracil + L-3,4-Dihydroxybutan-2-one 4-phosphate <=> 6,7-Dimethyl-8-(D-ribityl)lumazine + 2 H2O + Orthophosphate (R04457, EC 2.5.1.78). Catalysed by 6,7-dimethyl-8-ribityllumazine synthase: ribH (OEG81_03365).
7) 6,7-Dimethyl-8-(D-ribityl)lumazine => Riboflavin. 2 6,7-Dimethyl-8-(D-ribityl)lumazine <=> Riboflavin + 5-Amino-6-(1-D-ribitylamino)uracil (R00066, EC 2.5.1.9). Catalysed by riboflavin synthase: OEG81_02985.
8) Riboflavin => FMN. ATP + Riboflavin <=> ADP + FMN (R00549, EC 2.7.1.26). Catalysed by riboflavin kinase / FMN adenylyltransferase: OEG81_07715.
9) FMN => FAD. ATP + FMN <=> Diphosphate + FAD (R00161, EC 2.7.7.2). Catalysed by riboflavin kinase / FMN adenylyltransferase: OEG81_07715.

Tetrahydrofolate biosynthesis, mediated by ribA and trpF, GTP => THF (module M00840, partly present):
1) GTP => 2,5-Diamino-6-(5-phospho-D-ribosylamino)pyrimidin-4(3H)-one. Reaction R00425 (ribA, ribBA), as in step 1 of module M00125.
2) 2,5-Diamino-6-(5-phospho-D-ribosylamino)pyrimidin-4(3H)-one => Dihydroneopterin phosphate. Reaction R11072. No gene is listed for this step.
3) Dihydroneopterin phosphate => 7,8-Dihydroneopterin. Reaction R04621. No gene is listed for this step.
4) 7,8-Dihydroneopterin => 6-(Hydroxymethyl)-7,8-dihydropterin. 7,8-Dihydroneopterin <=> Glycolaldehyde + 6-(Hydroxymethyl)-7,8-dihydropterin (R03504, EC 4.1.2.25). Catalysed by 7,8-dihydroneopterin aldolase/epimerase/oxygenase: folB (OEG81_02265).
5) 6-(Hydroxymethyl)-7,8-dihydropterin => 6-Hydroxymethyl-7,8-dihydropterin diphosphate. ATP + 6-(Hydroxymethyl)-7,8-dihydropterin <=> AMP + 6-Hydroxymethyl-7,8-dihydropterin diphosphate (R03503, EC 2.7.6.3). Catalysed by 2-amino-4-hydroxy-6-hydroxymethyldihydropteridine diphosphokinase: folK (OEG81_04190).
6) From the product of step 4: 6-(Hydroxymethyl)-7,8-dihydropterin => Dihydropteroate. 6-(Hydroxymethyl)-7,8-dihydropterin + 4-Aminobenzoate <=> Dihydropteroate + H2O (R03066, EC 2.5.1.15). Catalysed by dihydropteroate synthase: folP (OEG81_04470).
7) From the product of step 5: 6-Hydroxymethyl-7,8-dihydropterin diphosphate => Dihydropteroate. 6-Hydroxymethyl-7,8-dihydropterin diphosphate + 4-Aminobenzoate <=> Diphosphate + Dihydropteroate (R03067, EC 2.5.1.15). Catalysed by dihydropteroate synthase: folP.
8) Dihydropteroate => Dihydrofolate. ATP + Dihydropteroate + L-Glutamate <=> ADP + Orthophosphate + Dihydrofolate (R02237, EC 6.3.2.12, 6.3.2.17). Catalysed by dihydrofolate synthase / folylpolyglutamate synthase: folC (OEG81_08645).
9) Dihydrofolate <=> Tetrahydrofolate. Tetrahydrofolate + NAD+ <=> Dihydrofolate + NADH + H+ (R00936, EC 1.5.1.3). Catalysed by dihydrofolate reductase: OEG81_14455. Alternatively: Tetrahydrofolate + NADP+ <=> Dihydrofolate + NADPH + H+ (R00939, EC 1.5.1.3). Catalysed by dihydrofolate reductase: OEG81_14455.

De novo pyrimidine biosynthesis, glutamine (+ PRPP) => UMP (module M00051, partly present):
1) L-Glutamine => Carbamoyl phosphate. 2 ATP + L-Glutamine + HCO3- + H2O <=> 2 ADP + Orthophosphate + L-Glutamate + Carbamoyl phosphate (R00575, EC 6.3.5.5). Catalysed by carbamoyl-phosphate synthase large subunit: carB (OEG81_04400); carbamoyl-phosphate synthase small subunit: carA (OEG81_04395).
2) Carbamoyl phosphate => N-Carbamoyl-L-aspartate. Carbamoyl phosphate + L-Aspartate <=> Orthophosphate + N-Carbamoyl-L-aspartate (R01397, EC 2.1.3.2). Catalysed by aspartate carbamoyltransferase catalytic subunit: OEG81_10370.
3) N-Carbamoyl-L-aspartate => (S)-Dihydroorotate. (S)-Dihydroorotate + H2O <=> N-Carbamoyl-L-aspartate (R01993, EC 3.5.2.3). Catalysed by dihydroorotase: pyrC (OEG81_03905).
4) (S)-Dihydroorotate => Orotate. (S)-Dihydroorotate + Quinone <=> Orotate + Hydroquinone (R01868, EC 1.3.5.2). Catalysed by dihydroorotate dehydrogenase: OEG81_13260.
5) Orotate + 5-Phospho-alpha-D-ribose 1-diphosphate => Orotidine 5'-phosphate. Orotidine 5'-phosphate + Diphosphate <=> Orotate + 5-Phospho-alpha-D-ribose 1-diphosphate (R01870, EC 2.4.2.10). Catalysed by orotate phosphoribosyltransferase: pyrE (OEG81_02525).
6) Orotidine 5'-phosphate => UMP. Orotidine 5'-phosphate <=> UMP + CO2 (R00965, EC 4.1.1.23). Catalysed by orotidine-5'-phosphate decarboxylase: pyrF (OEG81_03390).

Pyridoxal phosphate biosynthesis, erythrose-4P => pyridoxal-P (module M00124, partly present):
1) D-Erythrose 4-phosphate <=> 4-Phospho-D-erythronate. D-Erythrose 4-phosphate + NAD+ + H2O <=> 4-Phospho-D-erythronate + NADH + H+ (R01825, EC 1.2.1.72). Catalysed by D-erythrose 4-phosphate dehydrogenase: OEG81_09245.
2) 4-Phospho-D-erythronate <=> 2-Oxo-3-hydroxy-4-phosphobutanoate. Reaction R04210. No gene is listed for this step.
3) 2-Oxo-3-hydroxy-4-phosphobutanoate <=> O-Phospho-4-hydroxy-L-threonine. O-Phospho-4-hydroxy-L-threonine + 2-Oxoglutarate <=> 2-Oxo-3-hydroxy-4-phosphobutanoate + L-Glutamate (R05085, EC 2.6.1.52). Catalysed by phosphoserine aminotransferase: serC (OEG81_11065).
4) O-Phospho-4-hydroxy-L-threonine => 2-Amino-3-oxo-4-phosphonooxybutyrate. O-Phospho-4-hydroxy-L-threonine + NAD+ <=> 2-Amino-3-oxo-4-phosphonooxybutyrate + NADH + H+ (R05681, EC 1.1.1.262). Catalysed by 4-hydroxythreonine-4-phosphate dehydrogenase: OEG81_01445, OEG81_11765, pdxA (OEG81_11905).
5) 2-Amino-3-oxo-4-phosphonooxybutyrate => 3-Amino-2-oxopropyl phosphate. 2-Amino-3-oxo-4-phosphonooxybutyrate <=> 3-Amino-2-oxopropyl phosphate + CO2 (R07406, EC 1.1.1.262). Catalysed by 4-hydroxythreonine-4-phosphate dehydrogenase: OEG81_01445, OEG81_11765, pdxA.
6) 3-Amino-2-oxopropyl phosphate => Pyridoxine phosphate. 3-Amino-2-oxopropyl phosphate + 1-Deoxy-D-xylulose 5-phosphate <=> Pyridoxine phosphate + Orthophosphate + 2 H2O (R05838, EC 2.6.99.2). Catalysed by pyridoxine 5-phosphate synthase: OEG81_08590.
7) Pyridoxine phosphate => Pyridoxal phosphate. Pyridoxine phosphate + Oxygen <=> Hydrogen peroxide + Pyridoxal phosphate (R00278, EC 1.4.3.5). Catalysed by pyridoxamine 5'-phosphate oxidase: pdxH (OEG81_13575).

NAD biosynthesis, tryptophan => quinolinate => NAD (module M00912, partly present):
1) L-Tryptophan => L-Formylkynurenine. L-Tryptophan + Oxygen <=> L-Formylkynurenine (R00678, EC 1.13.11.11). Catalysed by tryptophan 2,3-dioxygenase: kynA (OEG81_05980).
2) L-Formylkynurenine => L-Kynurenine. L-Formylkynurenine + H2O <=> Formate + L-Kynurenine (R01959, EC 3.5.1.9). Catalysed by arylformamidase: kynB (OEG81_05985).
3) L-Kynurenine => 3-Hydroxy-L-kynurenine. Reaction R01960. No gene is listed for this step.
4) 3-Hydroxy-L-kynurenine => 3-Hydroxyanthranilate. 3-Hydroxy-L-kynurenine + H2O <=> 3-Hydroxyanthranilate + L-Alanine (R02668, EC 3.7.1.3). Catalysed by kynureninase: kynU (OEG81_09990).
5) 3-Hydroxyanthranilate => 2-Amino-3-carboxymuconate semialdehyde. Reaction R02665. No gene is listed for this step.
6) 2-Amino-3-carboxymuconate semialdehyde => Quinolinate. Quinolinate + H2O <=> 2-Amino-3-carboxymuconate semialdehyde (R04293). Non-enzymatic.
7) Quinolinate => Nicotinate D-ribonucleotide. Nicotinate D-ribonucleotide + Diphosphate + CO2 <=> Quinolinate + 5-Phospho-alpha-D-ribose 1-diphosphate (R03348, EC 2.4.2.19). Catalysed by nicotinate-nucleotide pyrophosphorylase (carboxylating): nadC (OEG81_09500).
8) Nicotinate D-ribonucleotide => Deamino-NAD+. ATP + Nicotinate D-ribonucleotide <=> Diphosphate + Deamino-NAD+ (R03005, EC 2.7.7.18). Catalysed by nicotinate-nucleotide adenylyltransferase: nadD (OEG81_11530).
9) Deamino-NAD+ => NAD+. ATP + Deamino-NAD+ + Ammonia <=> AMP + Diphosphate + NAD+ (R00189, EC 6.3.1.5). Catalysed by NAD+ synthase: nadE (OEG81_15370).

NAD biosynthesis, aspartate => quinolinate => NAD (module M00115, partly present):
1) L-Aspartate => Iminoaspartate. L-Aspartate + NAD+ <=> Iminoaspartate + NADH + H+ (R07410, EC 1.4.1.21). Catalysed by aspartate dehydrogenase: OEG81_01385. Alternatively: L-Aspartate + NADP+ <=> Iminoaspartate + NADPH + H+ (R07407, EC 1.4.1.21). Catalysed by aspartate dehydrogenase: OEG81_01385.
2) Iminoaspartate => Quinolinate. Reaction R04292. No gene is listed for this step.
3) Quinolinate => Nicotinate D-ribonucleotide. Reaction R03348 (nadC), as in step 7 of module M00912.
4) Nicotinate D-ribonucleotide => Deamino-NAD+. Reaction R03005 (nadD), as in step 8 of module M00912.
5) Deamino-NAD+ => NAD+. Reaction R00189 (nadE), as in step 9 of module M00912.

C1-unit interconversion, prokaryotes (module M00140, partly present):
1) Tetrahydrofolate => 5,10-Methylenetetrahydrofolate. 5,10-Methylenetetrahydrofolate + Glycine + H2O <=> Tetrahydrofolate + L-Serine (R00945, EC 2.1.2.1). Catalysed by glycine hydroxymethyltransferase: OEG81_02970, OEG81_15170.
2) 5,10-Methylenetetrahydrofolate <=> 5,10-Methenyltetrahydrofolate. 5,10-Methylenetetrahydrofolate + NADP+ <=> 5,10-Methenyltetrahydrofolate + NADPH (R01220, EC 1.5.1.5). Catalysed by methylenetetrahydrofolate dehydrogenase (NADP+) / methenyltetrahydrofolate cyclohydrolase: folD (OEG81_08615).
3) 5,10-Methenyltetrahydrofolate <=> 10-Formyltetrahydrofolate. 5,10-Methenyltetrahydrofolate + H2O <=> 10-Formyltetrahydrofolate + H+ (R01655, EC 3.5.4.9). Catalysed by methylenetetrahydrofolate dehydrogenase (NADP+) / methenyltetrahydrofolate cyclohydrolase: folD.
4) 10-Formyltetrahydrofolate => Tetrahydrofolate. Reaction R00943. No gene is listed for this step.

Thiamine biosynthesis, archaea, AIR (+ NAD+) => TMP/TPP (module M00896, partly present):
1) Glycine + NAD+ => ADP-5-ethyl-4-methylthiazole-2-carboxylate. Reaction R12026. No gene is listed for this step.
2) ADP-5-ethyl-4-methylthiazole-2-carboxylate => 2-(2-Carboxy-4-methylthiazol-5-yl)ethyl phosphate. Reaction R10711. No gene is listed for this step.
3) New starting compound: Aminoimidazole ribotide => 4-Amino-2-methyl-5-(phosphooxymethyl)pyrimidine. Reaction R03472. No gene is listed for this step.
4) 4-Amino-2-methyl-5-(phosphooxymethyl)pyrimidine => 4-Amino-5-hydroxymethyl-2-methylpyrimidine diphosphate. ATP + 4-Amino-2-methyl-5-(phosphooxymethyl)pyrimidine <=> ADP + 4-Amino-5-hydroxymethyl-2-methylpyrimidine diphosphate (R04509, EC 2.7.4.7). Catalysed by hydroxymethylpyrimidine/phosphomethylpyrimidine kinase: OEG81_02710, thiD (OEG81_16085).
5) 4-Amino-5-hydroxymethyl-2-methylpyrimidine diphosphate + 2-(2-Carboxy-4-methylthiazol-5-yl)ethyl phosphate => Thiamin monophosphate. 4-Amino-5-hydroxymethyl-2-methylpyrimidine diphosphate + 2-(2-Carboxy-4-methylthiazol-5-yl)ethyl phosphate <=> Thiamin monophosphate + Diphosphate + CO2 (R10712, EC 2.5.1.3). Catalysed by thiamine-phosphate pyrophosphorylase: thiE (OEG81_02705).
6) Thiamin monophosphate => Thiamin diphosphate. ATP + Thiamin monophosphate <=> ADP + Thiamin diphosphate (R00617, EC 2.7.4.16). Catalysed by thiamine-monophosphate kinase: thiL (OEG81_03375).

Further reactions:
- Hydrogenobyrinate a,c diamide => Cob(II)yrinate a,c diamide. Hydrogenobyrinate a,c diamide + Cobalt ion + ATP + H2O <=> Cob(II)yrinate a,c diamide + Orthophosphate + ADP + H+ (R05227, EC 6.6.1.2). Catalysed by cobaltochelatase CobN: cobN (OEG81_00550), OEG81_13090.
- 1-Deoxy-D-xylulose 5-phosphate + Iminoglycine + Thiocarboxy-[sulfur-carrier protein] => 2-[(2R,5Z)-2-Carboxy-4-methylthiazol-5(2H)-ylidene]ethyl phosphate. 1-Deoxy-D-xylulose 5-phosphate + Iminoglycine + Thiocarboxy-[sulfur-carrier protein] <=> 2-[(2R,5Z)-2-Carboxy-4-methylthiazol-5(2H)-ylidene]ethyl phosphate + Sulfur-carrier protein + 2 H2O (R10247, EC 2.8.1.10). Catalysed by thiazole synthase: OEG81_16080.
- Demethylmenaquinol => Menaquinol. Demethylmenaquinol + S-Adenosyl-L-methionine <=> Menaquinol + S-Adenosyl-L-homocysteine (R09736, EC 2.1.1.163). Catalysed by demethylmenaquinone methyltransferase / 2-methoxy-6-polyprenyl-1,4-benzoquinol methylase: ubiE.
- Cob(II)yrinate a,c diamide => Adenosyl cobyrinate a,c diamide. 2 ATP + 2 Cob(II)yrinate a,c diamide + [Reduced NADPH---hemoprotein reductase] <=> 2 Triphosphate + 2 Adenosyl cobyrinate a,c diamide + [Oxidized NADPH---hemoprotein reductase] (R12184, EC 2.5.1.17). Catalysed by cob(I)alamin adenosyltransferase: OEG81_01705.
- Coproporphyrin III => Fe-coproporphyrin III. Fe-coproporphyrin III + 2 H+ <=> Coproporphyrin III + Fe2+ (R11329, EC 4.99.1.9). Catalysed by protoporphyrin/coproporphyrin ferrochelatase: hemH.
- D-Glucose 1-phosphate => UDP-glucose. UTP + D-Glucose 1-phosphate <=> Diphosphate + UDP-glucose (R00289, EC 2.7.7.9). Catalysed by UTP--glucose-1-phosphate uridylyltransferase: galU (OEG81_01575).
- UDP-glucose => UDP-glucuronate. UDP-glucose + H2O + 2 NAD+ <=> UDP-glucuronate + 2 NADH + 2 H+ (R00286, EC 1.1.1.22). Catalysed by UDPglucose 6-dehydrogenase: OEG81_01260, OEG81_09545.
- L-Gulonate => L-Gulono-1,4-lactone. L-Gulono-1,4-lactone + H2O <=> L-Gulonate (R02933, EC 3.1.1.17). Catalysed by gluconolactonase: OEG81_01990, OEG81_06055, OEG81_14925.
- Dethiobiotin => Biotin. Dethiobiotin + Sulfur donor + 2 S-Adenosyl-L-methionine + 2 e- + 2 H+ <=> Biotin + 2 L-Methionine + 2 5'-Deoxyadenosine (R01078, EC 2.8.1.6). Catalysed by biotin synthase: bioB (OEG81_13980).
- 3-Aminopropanal => beta-Alanine. 3-Aminopropanal + NAD+ + H2O <=> beta-Alanine + NADH + H+ (R00904, EC 1.2.1.3). Catalysed by aldehyde dehydrogenase (NAD+): OEG81_00810, OEG81_03230, OEG81_13710.
- Chorismate => 4-Amino-4-deoxychorismate. Chorismate + L-Glutamine <=> 4-Amino-4-deoxychorismate + L-Glutamate (R01716, EC 2.6.1.85). Catalysed by para-aminobenzoate synthetase component I: pabB (OEG81_13495).
- 4-Amino-4-deoxychorismate => 4-Aminobenzoate. 4-Amino-4-deoxychorismate <=> 4-Aminobenzoate + Pyruvate (R05553, EC 4.1.3.38). Catalysed by 4-amino-4-deoxychorismate lyase: OEG81_13500.
- Phylloquinone => Phylloquinol. Phylloquinone + NADH + H+ <=> Phylloquinol + NAD+ (R03816, EC 1.6.5.2). Catalysed by NAD(P)H dehydrogenase (quinone): OEG81_07315, wrbA (OEG81_10440).
- Heme => Heme O. Heme + H2O + trans,trans-Farnesyl diphosphate <=> Heme O + Diphosphate (R07411, EC 2.5.1.141). Catalysed by heme o synthase: cyoE (OEG81_17345).
- Heme O => Heme A. Heme O + H2O + 2 Acceptor <=> Heme A + 2 Reduced acceptor (R07412, EC 1.17.99.9). Catalysed by heme a synthase: OEG81_17340.
- GTP => 7,8-Dihydroneopterin 3'-triphosphate. GTP + H2O <=> 7,8-Dihydroneopterin 3'-triphosphate + Formate (R00424, EC 3.5.4.16). Catalysed by GTP cyclohydrolase IB: folE2 (OEG81_11935).
- 4-Methyl-5-(2-phosphooxyethyl)thiazole + 4-Amino-5-hydroxymethyl-2-methylpyrimidine diphosphate => Thiamin monophosphate. 4-Amino-5-hydroxymethyl-2-methylpyrimidine diphosphate + 4-Methyl-5-(2-phosphooxyethyl)thiazole <=> Diphosphate + Thiamin monophosphate (R03223, EC 2.5.1.3). Catalysed by thiamine-phosphate pyrophosphorylase: thiE.
- Menaquinone => Menaquinol. Menaquinone + H+ + NADH <=> Menaquinol + NAD+ (R02964, EC 1.6.5.2). Catalysed by NAD(P)H dehydrogenase (quinone): OEG81_07315, wrbA.
- NAD+ => NADP+. ATP + NAD+ <=> ADP + NADP+ (R00104, EC 2.7.1.23). Catalysed by NAD+ kinase: OEG81_13005.
- Dihydrofolate <=> Folate. Dihydrofolate + NAD+ <=> Folate + NADH + H+ (R02235, EC 1.5.1.3). Catalysed by dihydrofolate reductase: OEG81_14455.
- Folate => Tetrahydrofolate. Tetrahydrofolate + 2 NAD+ <=> Folate + 2 NADH + 2 H+ (R00937, EC 1.5.1.3). Catalysed by dihydrofolate reductase: OEG81_14455.
- Tetrahydrofolate <=> THF-L-glutamate. ATP + Tetrahydrofolate + L-Glutamate <=> ADP + Orthophosphate + THF-L-glutamate (R00942, EC 6.3.2.17). Catalysed by dihydrofolate synthase / folylpolyglutamate synthase: folC.
- Folate => Tetrahydrofolate. Tetrahydrofolate + 2 NADP+ <=> Folate + 2 NADPH + 2 H+ (R00940, EC 1.5.1.3). Catalysed by dihydrofolate reductase: OEG81_14455.
- Dihydrofolate <=> Folate. Dihydrofolate + NADP+ <=> Folate + NADPH + H+ (R02236, EC 1.5.1.3). Catalysed by dihydrofolate reductase: OEG81_14455.
- 4-Amino-5-hydroxymethyl-2-methylpyrimidine => 4-Amino-2-methyl-5-(phosphooxymethyl)pyrimidine. ATP + 4-Amino-5-hydroxymethyl-2-methylpyrimidine <=> ADP + 4-Amino-2-methyl-5-(phosphooxymethyl)pyrimidine (R03471, EC 2.7.1.49). Catalysed by hydroxymethylpyrimidine/phosphomethylpyrimidine kinase: OEG81_02710, thiD.
- Enzyme N6-(dihydrolipoyl)lysine <=> Enzyme N6-(lipoyl)lysine. Enzyme N6-(dihydrolipoyl)lysine + NAD+ <=> Enzyme N6-(lipoyl)lysine + NADH + H+ (R07618, EC 1.8.1.4). Catalysed by dihydrolipoyl dehydrogenase: lpdA (OEG81_08075), OEG81_08600, lpdA (OEG81_08640), lpdA (OEG81_12130).
- L-Methionine => S-Adenosyl-L-methionine. Orthophosphate + Diphosphate + S-Adenosyl-L-methionine <=> ATP + L-Methionine + H2O (R00177, EC 2.5.1.6). Catalysed by S-adenosylmethionine synthetase: metK (OEG81_01790).
- Nicotinate => Nicotinate D-ribonucleotide. Nicotinate D-ribonucleotide + Diphosphate + ADP + Orthophosphate <=> Nicotinate + 5-Phospho-alpha-D-ribose 1-diphosphate + ATP + H2O + H+ (R01724, EC 6.3.4.21). Catalysed by nicotinate phosphoribosyltransferase: pncB (OEG81_05435).
- Cob(I)alamin => Cobamide coenzyme. ATP + Cob(I)alamin <=> Triphosphate + Cobamide coenzyme (R01492, EC 2.5.1.17). Catalysed by cob(I)alamin adenosyltransferase: OEG81_01705.
- 3-(4-Hydroxyphenyl)pyruvate => Homogentisate. 3-(4-Hydroxyphenyl)pyruvate + Oxygen <=> Homogentisate + CO2 (R02521, EC 1.13.11.27). Catalysed by 4-hydroxyphenylpyruvate dioxygenase: hppD (OEG81_03850).
- L-Cysteine => [Enzyme]-S-sulfanylcysteine. [Enzyme]-cysteine + L-Cysteine <=> [Enzyme]-S-sulfanylcysteine + L-Alanine (R07460, EC 2.8.1.7). Catalysed by cysteine desulfurase: OEG81_07855.
- 7,8-Dihydrobiopterin => Tetrahydrobiopterin. Tetrahydrobiopterin + NADP+ <=> 7,8-Dihydrobiopterin + NADPH + H+ (R11765, EC 1.5.1.3). Catalysed by dihydrofolate reductase: OEG81_14455.
- THF-polyglutamate <=> THF-polyglutamate. ATP + THF-polyglutamate(n) + L-Glutamate <=> ADP + Orthophosphate + THF-polyglutamate(n+1) (R04241, EC 6.3.2.17). Catalysed by dihydrofolate synthase / folylpolyglutamate synthase: folC.

Other genes on the map:
- OEG81_07195: SCP2 sterol-binding domain-containing protein [K24843]

Modules complete in this genome:
- Adenine ribonucleotide biosynthesis, IMP => ADP,ATP (M00049)
- Pyrimidine ribonucleotide biosynthesis, UMP => UDP/UTP,CDP/CTP (M00052)
- Ubiquinone biosynthesis, prokaryotes, chorismate (+ polyprenyl-PP) => ubiquinol (M00117)
- Glutathione biosynthesis, glutamate => glutathione (M00118)
- Pantothenate biosynthesis, valine/L-aspartate => pantothenate (M00119)
- Coenzyme A biosynthesis, pantothenate => CoA (M00120)
- Heme biosynthesis, plants and bacteria, glutamate => heme (M00121)
- Siroheme biosynthesis, glutamyl-tRNA => siroheme (M00846)
- Lipoic acid biosynthesis, plants and bacteria, octanoyl-ACP => dihydrolipoyl-E2/H (M00881)
- Molybdenum cofactor biosynthesis, GTP => molybdenum cofactor (M00880)
- Ubiquinone biosynthesis, O2-independent, prokaryotes, chorismate (+ polyprenyl-PP) => ubiquinol (M00989)
